# Ribosome - Flavobacteriaceae bacterium UJ101
KEGG pathway fbu03010
Organism: Flavobacteriaceae bacterium UJ101 (Prokaryotes > Bacteria > Bacteroidota > unclassified Flavobacteriaceae)
The steps and any description are KEGG's general ones. This genome's genes are matched to them by orthology.
Class: Genetic Information Processing > Translation

[Genes]
- UJ101_00505: 16S ribosomal RNA [K01977]
- UJ101_00867: 16S ribosomal RNA [K01977]
- UJ101_01203: 16S ribosomal RNA [K01977]
- UJ101_00502: 23S ribosomal RNA [K01980]
- UJ101_00864: 23S ribosomal RNA [K01980]
- UJ101_01200: 23S ribosomal RNA [K01980]
- UJ101_00501: 5S ribosomal RNA [K01985]
- UJ101_00863: 5S ribosomal RNA [K01985]
- UJ101_01199: 5S ribosomal RNA [K01985]
- UJ101_00276: 30S ribosomal protein S1 [K02945]
- UJ101_00132: 30S ribosomal protein S2, chloroplastic [K02967]
- UJ101_01563: 30S ribosomal protein S3 [K02982]
- UJ101_01582: 30S ribosomal protein S4, chloroplastic [K02986]
- UJ101_01574: 30S ribosomal protein [K02988]
- UJ101_00097: 30S ribosomal protein S6 [K02990]
- UJ101_01554: 30S ribosomal protein S7 [K02992]
- UJ101_01571: 30S ribosomal protein S8 [K02994]
- UJ101_00131: 30S ribosomal protein S9 [K02996]
- UJ101_01556: 30S ribosomal protein S10 [K02946]
- UJ101_01581: 30S ribosomal protein S11 [K02948]
- UJ101_01553: 30S ribosomal protein S12, chloroplastic [K02950]
- UJ101_01580: 30S ribosomal protein S13, chloroplastic [K02952]
- UJ101_01570: 30S ribosomal protein S14 [K02954]
- UJ101_00614: 30S ribosomal protein S15 [K02956]
- UJ101_01091: 30S ribosomal protein S16 [K02959]
- UJ101_01566: 30S ribosomal protein S17 [K02961]
- UJ101_00098: 30S ribosomal protein S18 [K02963]
- UJ101_01561: 30S ribosomal protein S19 [K02965]
- UJ101_01129: 30S ribosomal protein S20 [K02968]
- UJ101_01688: 30S ribosomal protein S21 [K02970]
- UJ101_01701: 50S ribosomal protein L1, chloroplastic [K02863]
- UJ101_01560: 50S ribosomal protein L2 [K02886]
- UJ101_01557: 50S ribosomal protein L3 [K02906]
- UJ101_01558: 50S ribosomal protein L4 [K02926]
- UJ101_01569: 50S ribosomal protein L5 [K02931]
- UJ101_01572: 50S ribosomal protein L6 [K02933]
- UJ101_00099: 50S ribosomal protein L9 [K02939]
- UJ101_01702: 50S ribosomal protein L10 [K02864]
- UJ101_01700: 50S ribosomal protein L11 [K02867]
- UJ101_01703: 50S ribosomal protein L7/L12 [K02935]
- UJ101_00130: 50S ribosomal protein L13 [K02871]
- UJ101_01567: 50S ribosomal protein L14 [K02874]
- UJ101_01576: 50S ribosomal protein L15 [K02876]
- UJ101_01564: 50S ribosomal protein L16, chloroplastic [K02878]
- UJ101_01584: 50S ribosomal protein L17 [K02879]
- UJ101_01573: 50S ribosomal protein L18 [K02881]
- UJ101_00570: 50S ribosomal protein L19 [K02884]
- UJ101_02634: 50S ribosomal protein L20 [K02887]
- UJ101_01043: 50S ribosomal protein L21 [K02888]
- UJ101_01562: 50S ribosomal protein L22 [K02890]
- UJ101_01559: 50S ribosomal protein L23 [K02892]
- UJ101_01568: 50S ribosomal protein L24 [K02895]
- UJ101_01223: 50S ribosomal protein L25 [K02897]
- UJ101_01044: 50S ribosomal protein L27 [K02899]
- UJ101_00871: 50S ribosomal protein L28 [K02902]
- UJ101_01565: 50S ribosomal protein L29 [K02904]
- UJ101_01575: 50S ribosomal protein L30 [K02907]
- UJ101_00058: 50S ribosomal protein L31 type B [K02909]
- UJ101_01726: 50S ribosomal protein L32 [K02911]
- UJ101_00870: 50S ribosomal protein L33 [K02913]
- UJ101_00386: 50S ribosomal protein L34 [K02914]
- UJ101_02635: 50S ribosomal protein L35 [K02916]
- UJ101_01579: 50S ribosomal protein L36 [K02919]
